GCA_002222615.2 (dienerlab/2026_strain_course): pyrimidine deoxyribonucleotides de novo biosynthesis I
Organism: an organism or community that the file does not name
32 reactions and 9 genes.

reaction | equation | compartment | EC | gene rule | PMID
ATP phosphohydrolase (protein-secreting) | H2O + ATP => H+ + ADP + Phosphate | cytosol | 7.1.2.2 | CP022412_2_2487 or CP022412_2_2891 or CP022412_2_2881 | -
NAD+ phosphohydrolase | H2O + NAD => 2 H+ + AMP + Nicotinamide ribonucleotide | cytosol | 3.6.1.23, 3.6.1.9 | CP022412_2_3268 or CP022412_2_963 | -
ATP:2'-deoxy-5-hydroxymethylcytidine-5'-diphosphate phosphotransferase | ATP + 2'-Deoxy-5-hydroxymethylcytidine-5'-diphosphate <=> ADP + 2'-Deoxy-5-hydroxymethylcytidine-5'-triphosphate | cytosol | 2.7.4.6 | CP022412_2_1235 | -
ATP:UDP phosphotransferase | ATP + UDP <=> ADP + UTP | cytosol | 2.7.4.6 | CP022412_2_1235 | -
Uridine triphosphate pyrophosphohydrolase | H2O + UTP => 2 H+ + PPi + UMP | cytosol | 3.6.1.23, 3.6.1.9 | CP022412_2_3268 or CP022412_2_963 | -
FAD nucleotidohydrolase | H2O + FAD => 2 H+ + AMP + FMN | cytosol | 3.6.1.23, 3.6.1.9 | CP022412_2_3268 or CP022412_2_963 | -
TMDSf | 5-10-Methylenetetrahydrofolate + dUMP + FMNH2 <=> H+ + FMN + Tetrahydrofolate + dTMP | cytosol | 2.1.1.45 | CP022412_2_3552 | -
UDP-glucose glucophosphohydrolase | H2O + UDP-glucose => 2 H+ + UMP + Glucose-1-phosphate | cytosol | 3.6.1.23, 3.6.1.9 | CP022412_2_3268 or CP022412_2_963 | -
ATP:GDP phosphotransferase | ATP + GDP <=> ADP + GTP | cytosol | 2.7.4.6 | CP022412_2_1235 | -
ATP:nucleoside-diphosphate phosphotransferase | ATP + NDP <=> ADP + NTP | cytosol | 2.7.4.6 | CP022412_2_1235 | -
GTP diphosphohydrolase (diphosphate-forming) | H2O + GTP => 2 H+ + PPi + GMP | cytosol | 3.6.1.23, 3.6.1.9 | CP022412_2_3268 or CP022412_2_963 | -
3'-phosphoadenylyl-sulfate sulfohydrolase | H2O + 3-phosphoadenylylsulfate => 2 H+ + Adenosine 3-5-bisphosphate + Sulfate | cytosol | 3.6.1.23, 3.6.1.9 | CP022412_2_3268 or CP022412_2_963 | -
ATP:CDP phosphotransferase | ATP + CDP <=> ADP + CTP | cytosol | 2.7.4.6 | CP022412_2_1235 | -
ATP:IDP phosphotransferase | ATP + IDP <=> ADP + ITP | cytosol | 2.7.4.6 | CP022412_2_1235 | -
Inosine 5'-triphosphate pyrophosphohydrolase | H2O + ITP => 2 H+ + PPi + IMP | cytosol | 3.6.1.23, 3.6.1.9 | CP022412_2_3268 or CP022412_2_963 | -
ATP:dADP phosphotransferase | ATP + dADP <=> ADP + dATP | cytosol | 2.7.4.6 | CP022412_2_1235 | -
ATP:dTDP phosphotransferase | ATP + dTDP <=> ADP + TTP | cytosol | 2.7.4.6 | CP022412_2_1235 | -
ATP:dCDP phosphotransferase | ATP + dCDP <=> ADP + dCTP | cytosol | 2.7.4.6 | CP022412_2_1235 | -
ATP:dUDP phosphotransferase | ATP + dUDP <=> ADP + dUTP | cytosol | 2.7.4.6 | CP022412_2_1235 | -
dUTP nucleotidohydrolase | H2O + dUTP => 2 H+ + PPi + dUMP | cytosol | 3.6.1.23, 3.6.1.9 | CP022412_2_3268 or CP022412_2_963 | -
5,10-Methylenetetrahydrofolate:dUMP C-methyltransferase | 5-10-Methylenetetrahydrofolate + dUMP => Dihydrofolate + dTMP | cytosol | 2.1.1.45 | CP022412_2_3552 | -
XTP pyrophosphohydrolase | H2O + XTP => 2 H+ + PPi + XMP | cytosol | 3.6.1.23, 3.6.1.9 | CP022412_2_3268 or CP022412_2_963 | -
Deamino-NAD+ nucleotidohydrolase | H2O + Deamido-NAD => 2 H+ + AMP + Nicotinate ribonucleotide | cytosol | 3.6.1.23, 3.6.1.9 | CP022412_2_3268 or CP022412_2_963 | -
Dephospho-CoA nucleotidohydrolase | H2O + Dephospho-CoA => 2 H+ + AMP + Phosphopantetheine | cytosol | 3.6.1.23, 3.6.1.9 | CP022412_2_3268 or CP022412_2_963 | -
ATP:dIDP phosphotransferase | ATP + dIDP <=> ADP + dITP | cytosol | 2.7.4.6 | CP022412_2_1235 | -
2'-Deoxyinosine-5'-triphosphate pyrophosphohydrolase | H2O + dITP => 2 H+ + PPi + dIMP | cytosol | 3.6.1.23, 3.6.1.9 | CP022412_2_3268 or CP022412_2_963 | -
Dinucleotide nucleotidohydrolase | H2O + Dinucleotide => 2 Mononucleotide | cytosol | 3.6.1.23, 3.6.1.9 | CP022412_2_3268 or CP022412_2_963 | -
ATP:deoxynucleoside-phosphate phosphotransferase | ATP + Deoxynucleoside phosphate <=> ADP + Deoxynucleoside diphosphate | cytosol | 2.7.4.25, 2.7.4.14, 2.7.4.13 | CP022412_2_3566 | -
inosine triphosphate pyrophosphatase | H2O + 6-Thioinosine-5'-triphosphate => H+ + PPi + 6-Thioinosine 5'-monophosphate | cytosol | 3.6.1.23, 3.6.1.9 | CP022412_2_3268 or CP022412_2_963 | -
2'-Deoxyguanosine 5'-triphosphate diphosphohydrolase | H2O + dGTP => 2 H+ + PPi + dGMP | cytosol | 3.6.1.23, 3.6.1.9 | CP022412_2_3268 or CP022412_2_963 | -
ATP:(d)GMP phosphotransferase | H+ + ATP + dGMP <=> ADP + dGDP | cytosol | 2.7.4.8 | CP022412_2_3523 | -
ATP:dGDP phosphotransferase | ATP + dGDP <=> ADP + dGTP | cytosol | 2.7.4.6 | CP022412_2_1235 | -